Pathway: Metabolic pathways - Cylindrospermum stagnale (part 2 of 7)
KEGG pathway csg01100
Organism: Cylindrospermum stagnale (Prokaryotes > Bacteria > Cyanobacteriota > Cylindrospermum)
Genes are placed on KEGG's reference pathway by orthology. The organism may not use every step.

## Lysine biosynthesis, DAP aminotransferase pathway, aspartate => lysine (module M00527, complete in this genome)
4. (2S,4S)-4-Hydroxy-2,3,4,5-tetrahydrodipicolinate <=> 2,3,4,5-Tetrahydrodipicolinate. 2,3,4,5-Tetrahydrodipicolinate + NAD+ + H2O <=> (2S,4S)-4-Hydroxy-2,3,4,5-tetrahydrodipicolinate + NADH + H+ (R04198, EC 1.17.1.8). Catalysed by 4-hydroxy-tetrahydrodipicolinate reductase: Cylst_4827. Alternatively: 2,3,4,5-Tetrahydrodipicolinate + NADP+ + H2O <=> (2S,4S)-4-Hydroxy-2,3,4,5-tetrahydrodipicolinate + NADPH + H+ (R04199, EC 1.17.1.8). Catalysed by 4-hydroxy-tetrahydrodipicolinate reductase: Cylst_4827.
5. 2,3,4,5-Tetrahydrodipicolinate <=> LL-2,6-Diaminoheptanedioate. LL-2,6-Diaminoheptanedioate + 2-Oxoglutarate <=> 2,3,4,5-Tetrahydrodipicolinate + L-Glutamate + H2O (R07613, EC 2.6.1.83). Catalysed by LL-diaminopimelate aminotransferase: Cylst_0116, Cylst_1023, Cylst_4990.
6. LL-2,6-Diaminoheptanedioate <=> meso-2,6-Diaminoheptanedioate (R02735, EC 5.1.1.7). Catalysed by diaminopimelate epimerase: Cylst_1290.
7. meso-2,6-Diaminoheptanedioate <=> L-Lysine. meso-2,6-Diaminoheptanedioate <=> L-Lysine + CO2 (R00451, EC 4.1.1.20). Catalysed by diaminopimelate decarboxylase: Cylst_0985, Cylst_1127.

## PreQ1 biosynthesis, GTP => 7-Aminomethyl-7-deazaguanine (module M00988, complete in this genome)
1. GTP <=> Formamidopyrimidine nucleoside triphosphate. GTP + H2O <=> Formamidopyrimidine nucleoside triphosphate (R00428, EC 3.5.4.16). Catalysed by GTP cyclohydrolase IA: Cylst_0693.
2. Formamidopyrimidine nucleoside triphosphate <=> 2,5-Diaminopyrimidine nucleoside triphosphate. Formamidopyrimidine nucleoside triphosphate + H2O <=> 2,5-Diaminopyrimidine nucleoside triphosphate + Formate (R05046, EC 3.5.4.16). Catalysed by GTP cyclohydrolase IA: Cylst_0693.
3. 2,5-Diaminopyrimidine nucleoside triphosphate <=> 2,5-Diamino-6-(5'-triphosphoryl-3',4'-trihydroxy-2'-oxopentyl)-amino-4-oxopyrimidine (R05048, EC 3.5.4.16). Catalysed by GTP cyclohydrolase IA: Cylst_0693.
4. 2,5-Diamino-6-(5'-triphosphoryl-3',4'-trihydroxy-2'-oxopentyl)-amino-4-oxopyrimidine <=> 7,8-Dihydroneopterin 3'-triphosphate. 7,8-Dihydroneopterin 3'-triphosphate + H2O <=> 2,5-Diamino-6-(5'-triphosphoryl-3',4'-trihydroxy-2'-oxopentyl)-amino-4-oxopyrimidine (R04639, EC 3.5.4.16). Catalysed by GTP cyclohydrolase IA: Cylst_0693.
5. 7,8-Dihydroneopterin 3'-triphosphate <=> 6-Carboxy-5,6,7,8-tetrahydropterin. 7,8-Dihydroneopterin 3'-triphosphate + H2O <=> 6-Carboxy-5,6,7,8-tetrahydropterin + Acetaldehyde + Triphosphate (R09959, EC 4.1.2.50). Catalysed by 6-pyruvoyltetrahydropterin/6-carboxytetrahydropterin synthase: Cylst_0420.
6. 6-Carboxy-5,6,7,8-tetrahydropterin <=> 7-Carboxy-7-carbaguanine. 6-Carboxy-5,6,7,8-tetrahydropterin <=> 7-Carboxy-7-carbaguanine + Ammonia (R10002, EC 4.3.99.3). Catalysed by 7-carboxy-7-deazaguanine synthase: Cylst_2988.
7. 7-Carboxy-7-carbaguanine <=> 7-Cyano-7-carbaguanine. 2 ATP + Ammonia + 7-Carboxy-7-carbaguanine <=> 2 AMP + 2 Diphosphate + 7-Cyano-7-carbaguanine (R09978, EC 6.3.4.20). Catalysed by 7-cyano-7-deazaguanine synthase: Cylst_2797.
8. 7-Cyano-7-carbaguanine <=> 7-Aminomethyl-7-carbaguanine. 7-Aminomethyl-7-carbaguanine + 2 NADP+ <=> 7-Cyano-7-carbaguanine + 2 NADPH + 2 H+ (R07605, EC 1.7.1.13). Catalysed by 7-cyano-7-deazaguanine reductase: Cylst_2034.

## Citrate cycle, first carbon oxidation, oxaloacetate => 2-oxoglutarate (module M00010, complete in this genome)
1. Oxaloacetate + Acetyl-CoA <=> Citrate. Citrate + CoA <=> Acetyl-CoA + H2O + Oxaloacetate (R00351, EC 2.3.3.1, 2.3.3.5). Catalysed by citrate synthase: Cylst_4146.
2. Citrate <=> Isocitrate. Citrate <=> cis-Aconitate + H2O (R01325, EC 4.2.1.3). Catalysed by aconitate hydratase 2 / 2-methylisocitrate dehydratase: Cylst_2806. Then: Isocitrate <=> cis-Aconitate + H2O (R01900, EC 4.2.1.3). Catalysed by aconitate hydratase 2 / 2-methylisocitrate dehydratase: Cylst_2806. Alternatively: Citrate <=> Isocitrate (R01324, EC 4.2.1.3). Catalysed by aconitate hydratase 2 / 2-methylisocitrate dehydratase: Cylst_2806.
3. Isocitrate <=> 2-Oxoglutarate. Isocitrate + NADP+ <=> Oxalosuccinate + NADPH + H+ (R01899, EC 1.1.1.42). Catalysed by isocitrate dehydrogenase: Cylst_5707. Then: Oxalosuccinate <=> 2-Oxoglutarate + CO2 (R00268, EC 1.1.1.42). Catalysed by isocitrate dehydrogenase: Cylst_5707. Alternatively: Isocitrate + NADP+ <=> 2-Oxoglutarate + CO2 + NADPH + H+ (R00267, EC 1.1.1.42). Catalysed by isocitrate dehydrogenase: Cylst_5707.

## Glycolysis, core module involving three-carbon compounds (module M00002, complete in this genome)
1. Glycerone phosphate <=> D-Glyceraldehyde 3-phosphate. Reaction R01015 (Cylst_4505), as in step 4 of module M00165.
2. D-Glyceraldehyde 3-phosphate <=> 3-Phospho-D-glyceroyl phosphate. Reaction R01061 (Cylst_3369, Cylst_5376), as in step 3 of module M00165. Alternatively: Reaction R01063 (Cylst_5376), as in step 3 of module M00165.
3. 3-Phospho-D-glyceroyl phosphate <=> 3-Phospho-D-glycerate. Reaction R01512 (Cylst_0354), as in step 2 of module M00165.
4. 3-Phospho-D-glycerate <=> 2-Phospho-D-glycerate. 2-Phospho-D-glycerate <=> 3-Phospho-D-glycerate (R01518, EC 5.4.2.12). Catalysed by 2,3-bisphosphoglycerate-independent phosphoglycerate mutase: Cylst_3012.
5. 2-Phospho-D-glycerate <=> Phosphoenolpyruvate. 2-Phospho-D-glycerate <=> Phosphoenolpyruvate + H2O (R00658, EC 4.2.1.11). Catalysed by enolase 1/2/3: Cylst_5644.
6. Phosphoenolpyruvate <=> Pyruvate. ATP + Pyruvate <=> ADP + Phosphoenolpyruvate (R00200, EC 2.7.1.40). Catalysed by pyruvate kinase: Cylst_1406.

## UDP-MurNAc biosynthesis, Fru-6P => UDP-MurNAc (module M00995, complete in this genome)
1. D-Fructose 6-phosphate <=> D-Glucosamine 6-phosphate. L-Glutamine + D-Fructose 6-phosphate <=> L-Glutamate + D-Glucosamine 6-phosphate (R00768, EC 2.6.1.16). Catalysed by glutamine---fructose-6-phosphate transaminase (isomerizing): Cylst_4594.
2. D-Glucosamine 6-phosphate <=> alpha-D-Glucosamine 1-phosphate. alpha-D-Glucosamine 1-phosphate <=> D-Glucosamine 6-phosphate (R02060, EC 5.4.2.10). Catalysed by phosphoglucosamine mutase: Cylst_3150.
3. alpha-D-Glucosamine 1-phosphate <=> N-Acetyl-alpha-D-glucosamine 1-phosphate. Acetyl-CoA + alpha-D-Glucosamine 1-phosphate <=> CoA + N-Acetyl-alpha-D-glucosamine 1-phosphate (R05332, EC 2.3.1.157). Catalysed by bifunctional UDP-N-acetylglucosamine pyrophosphorylase / glucosamine-1-phosphate N-acetyltransferase: Cylst_0184.
4. N-Acetyl-alpha-D-glucosamine 1-phosphate <=> UDP-N-acetyl-alpha-D-glucosamine. UTP + N-Acetyl-alpha-D-glucosamine 1-phosphate <=> Diphosphate + UDP-N-acetyl-alpha-D-glucosamine (R00416, EC 2.7.7.23). Catalysed by bifunctional UDP-N-acetylglucosamine pyrophosphorylase / glucosamine-1-phosphate N-acetyltransferase: Cylst_0184.
5. UDP-N-acetyl-alpha-D-glucosamine <=> UDP-N-acetyl-3-(1-carboxyvinyl)-D-glucosamine. Phosphoenolpyruvate + UDP-N-acetyl-alpha-D-glucosamine <=> UDP-N-acetyl-3-(1-carboxyvinyl)-D-glucosamine + Orthophosphate (R00660, EC 2.5.1.7). Catalysed by UDP-N-acetylglucosamine 1-carboxyvinyltransferase: Cylst_0375.
6. UDP-N-acetyl-3-(1-carboxyvinyl)-D-glucosamine <=> UDP-N-acetylmuramate. UDP-N-acetylmuramate + NAD+ <=> UDP-N-acetyl-3-(1-carboxyvinyl)-D-glucosamine + NADH + H+ (R03191, EC 1.3.1.98). Catalysed by UDP-N-acetylmuramate dehydrogenase: Cylst_5373. Alternatively: UDP-N-acetylmuramate + NADP+ <=> UDP-N-acetyl-3-(1-carboxyvinyl)-D-glucosamine + NADPH + H+ (R03192, EC 1.3.1.98). Catalysed by UDP-N-acetylmuramate dehydrogenase: Cylst_5373.

## Tryptophan biosynthesis, chorismate => tryptophan (module M00023, complete in this genome)
1. Chorismate <=> Anthranilate. Chorismate + Ammonia <=> Anthranilate + Pyruvate + H2O (R00985, EC 4.1.3.27). Catalysed by anthranilate synthase component I: Cylst_3103; anthranilate synthase component II: Cylst_2207. Alternatively: Chorismate + L-Glutamine <=> Anthranilate + Pyruvate + L-Glutamate (R00986, EC 4.1.3.27). Catalysed by anthranilate synthase component I: Cylst_3103; anthranilate synthase component II: Cylst_2207.
2. Anthranilate <=> N-(5-Phospho-D-ribosyl)anthranilate. N-(5-Phospho-D-ribosyl)anthranilate + Diphosphate <=> Anthranilate + 5-Phospho-alpha-D-ribose 1-diphosphate (R01073, EC 2.4.2.18). Catalysed by anthranilate phosphoribosyltransferase: Cylst_0505.
3. N-(5-Phospho-D-ribosyl)anthranilate <=> 1-(2-Carboxyphenylamino)-1-deoxy-D-ribulose 5-phosphate (R03509, EC 5.3.1.24). Catalysed by phosphoribosylanthranilate isomerase: Cylst_0691.
4. 1-(2-Carboxyphenylamino)-1-deoxy-D-ribulose 5-phosphate <=> Indoleglycerol phosphate. 1-(2-Carboxyphenylamino)-1-deoxy-D-ribulose 5-phosphate <=> Indoleglycerol phosphate + CO2 + H2O (R03508, EC 4.1.1.48). Catalysed by indole-3-glycerol phosphate synthase: Cylst_1874, Cylst_1947.
5. Indoleglycerol phosphate <=> L-Tryptophan. L-Serine + Indoleglycerol phosphate <=> L-Tryptophan + D-Glyceraldehyde 3-phosphate + H2O (R02722, EC 4.2.1.20). Catalysed by tryptophan synthase alpha chain: Cylst_2321; tryptophan synthase beta chain: Cylst_1966.

## Threonine biosynthesis, aspartate => homoserine => threonine (module M00018, complete in this genome)
1. L-Aspartate <=> 4-Phospho-L-aspartate. Reaction R00480 (Cylst_2717), as in step 1 of module M00527.
2. 4-Phospho-L-aspartate <=> L-Aspartate 4-semialdehyde. Reaction R02291 (Cylst_0253), as in step 2 of module M00527.
3. L-Aspartate 4-semialdehyde <=> L-Homoserine. L-Homoserine + NAD+ <=> L-Aspartate 4-semialdehyde + NADH + H+ (R01773, EC 1.1.1.3). Catalysed by homoserine dehydrogenase: Cylst_3488. Alternatively: L-Homoserine + NADP+ <=> L-Aspartate 4-semialdehyde + NADPH + H+ (R01775, EC 1.1.1.3). Catalysed by homoserine dehydrogenase: Cylst_3488.
4. L-Homoserine <=> O-Phospho-L-homoserine. ATP + L-Homoserine <=> ADP + O-Phospho-L-homoserine (R01771, EC 2.7.1.39). Catalysed by homoserine kinase: Cylst_3092.
5. O-Phospho-L-homoserine <=> L-Threonine. O-Phospho-L-homoserine + H2O <=> L-Threonine + Orthophosphate (R01466, EC 4.2.3.1). Catalysed by threonine synthase: Cylst_0563, Cylst_1257.

## Ornithine-ammonia cycle (module M00978, complete in this genome)
1. Ammonia <=> L-Glutamine. ATP + L-Glutamate + Ammonia <=> ADP + Orthophosphate + L-Glutamine (R00253, EC 6.3.1.2). Catalysed by glutamine synthetase: Cylst_0715.
2. L-Glutamine <=> Carbamoyl phosphate. 2 ATP + L-Glutamine + HCO3- + H2O <=> 2 ADP + Orthophosphate + L-Glutamate + Carbamoyl phosphate (R00575, EC 6.3.5.5). Catalysed by carbamoyl-phosphate synthase large subunit: Cylst_5096; carbamoyl-phosphate synthase small subunit: Cylst_0507.
3. Carbamoyl phosphate <=> L-Citrulline. Carbamoyl phosphate + L-Ornithine <=> Orthophosphate + L-Citrulline (R01398, EC 2.1.3.3). Catalysed by ornithine carbamoyltransferase: Cylst_1344.
4. L-Citrulline <=> N-(L-Arginino)succinate. ATP + L-Citrulline + L-Aspartate <=> AMP + Diphosphate + N-(L-Arginino)succinate (R01954, EC 6.3.4.5). Catalysed by argininosuccinate synthase: Cylst_3206.
5. N-(L-Arginino)succinate <=> L-Arginine. N-(L-Arginino)succinate <=> Fumarate + L-Arginine (R01086, EC 4.3.2.1). Catalysed by argininosuccinate lyase: Cylst_5130.
6. L-Arginine <=> CO2 + Ammonia. L-Arginine + 2 H2O <=> L-Ornithine + CO2 + 2 Ammonia (R13308, EC 3.5.3.27). Catalysed by arginine dihydrolase / ornithine cyclodeaminase: Cylst_2757.

## Ornithine biosynthesis, glutamate => ornithine (module M00028, complete in this genome)
1. L-Glutamate <=> N-Acetyl-L-glutamate. Acetyl-CoA + L-Glutamate <=> CoA + N-Acetyl-L-glutamate (R00259, EC 2.3.1.1). Catalysed by amino-acid N-acetyltransferase: Cylst_4170; glutamate N-acetyltransferase / amino-acid N-acetyltransferase: Cylst_2130.
2. N-Acetyl-L-glutamate <=> N-Acetyl-L-glutamate 5-phosphate. ATP + N-Acetyl-L-glutamate <=> ADP + N-Acetyl-L-glutamate 5-phosphate (R02649, EC 2.7.2.8). Catalysed by acetylglutamate kinase: Cylst_3824.
3. N-Acetyl-L-glutamate 5-phosphate <=> N-Acetyl-L-glutamate 5-semialdehyde. N-Acetyl-L-glutamate 5-semialdehyde + Orthophosphate + NADP+ <=> N-Acetyl-L-glutamate 5-phosphate + NADPH + H+ (R03443, EC 1.2.1.38). Catalysed by N-acetyl-gamma-glutamyl-phosphate reductase: Cylst_5643.
4. N-Acetyl-L-glutamate 5-semialdehyde <=> N-Acetylornithine. N-Acetylornithine + 2-Oxoglutarate <=> N-Acetyl-L-glutamate 5-semialdehyde + L-Glutamate (R02283, EC 2.6.1.11). Catalysed by acetylornithine/N-succinyldiaminopimelate aminotransferase: Cylst_4029.
5. N-Acetylornithine <=> L-Ornithine. N-Acetylornithine + L-Glutamate <=> L-Ornithine + N-Acetyl-L-glutamate (R02282, EC 2.3.1.35). Catalysed by glutamate N-acetyltransferase / amino-acid N-acetyltransferase: Cylst_2130.

## Guanine ribonucleotide biosynthesis, IMP => GDP,GTP (module M00050, complete in this genome)
1. IMP <=> Xanthosine 5'-phosphate. IMP + NAD+ + H2O <=> Xanthosine 5'-phosphate + NADH + H+ (R01130, EC 1.1.1.205). Catalysed by IMP dehydrogenase: Cylst_5810.
2. Xanthosine 5'-phosphate <=> GMP. ATP + Xanthosine 5'-phosphate + Ammonia <=> AMP + Diphosphate + GMP (R01230, EC 6.3.5.2). Catalysed by GMP synthase (glutamine-hydrolysing): Cylst_2303. Alternatively: ATP + Xanthosine 5'-phosphate + L-Glutamine + H2O <=> AMP + Diphosphate + GMP + L-Glutamate (R01231, EC 6.3.5.2). Catalysed by GMP synthase (glutamine-hydrolysing): Cylst_2303.
3. GMP <=> GDP. ATP + GMP <=> ADP + GDP (R00332, EC 2.7.4.8). Catalysed by guanylate kinase: Cylst_4878.
4. GDP <=> GTP. ATP + GDP <=> ADP + GTP (R00330, EC 2.7.4.6). Catalysed by nucleoside-diphosphate kinase: Cylst_3836.

## Pyrimidine ribonucleotide biosynthesis, UMP => UDP/UTP,CDP/CTP (module M00052, complete in this genome)
1. UMP <=> UDP. ATP + UMP <=> ADP + UDP (R00158, EC 2.7.4.22). Catalysed by uridylate kinase: Cylst_5606.
2. UDP <=> UTP. ATP + UDP <=> ADP + UTP (R00156, EC 2.7.4.6). Catalysed by nucleoside-diphosphate kinase: Cylst_3836.
3. UTP <=> CTP. ATP + UTP + Ammonia <=> ADP + Orthophosphate + CTP (R00571, EC 6.3.4.2). Catalysed by CTP synthase: Cylst_2761. Alternatively: ATP + UTP + L-Glutamine + H2O <=> ADP + Orthophosphate + CTP + L-Glutamate (R00573, EC 6.3.4.2). Catalysed by CTP synthase: Cylst_2761.
4. CTP <=> CDP. ATP + CDP <=> ADP + CTP (R00570, EC 2.7.4.6). Catalysed by nucleoside-diphosphate kinase: Cylst_3836.

## NAD biosynthesis, aspartate => quinolinate => NAD (module M00115, complete in this genome)
1. L-Aspartate <=> Iminoaspartate. L-Aspartate + Oxygen <=> Iminoaspartate + Hydrogen peroxide (R00481, EC 1.4.3.16). Catalysed by L-aspartate oxidase: Cylst_1379.
2. Iminoaspartate <=> Quinolinate. Quinolinate + 2 H2O + Orthophosphate <=> Iminoaspartate + Glycerone phosphate (R04292, EC 2.5.1.72). Catalysed by quinolinate synthase: Cylst_1771.
3. Quinolinate <=> Nicotinate D-ribonucleotide. Nicotinate D-ribonucleotide + Diphosphate + CO2 <=> Quinolinate + 5-Phospho-alpha-D-ribose 1-diphosphate (R03348, EC 2.4.2.19). Catalysed by nicotinate-nucleotide pyrophosphorylase (carboxylating): Cylst_0269.
4. Nicotinate D-ribonucleotide <=> Deamino-NAD+. ATP + Nicotinate D-ribonucleotide <=> Diphosphate + Deamino-NAD+ (R03005, EC 2.7.7.18). Catalysed by nicotinate-nucleotide adenylyltransferase: Cylst_5375, Cylst_6017.
5. Deamino-NAD+ <=> NAD+. ATP + Deamino-NAD+ + L-Glutamine + H2O <=> AMP + Diphosphate + NAD+ + L-Glutamate (R00257, EC 6.3.5.1). Catalysed by NAD+ synthase (glutamine-hydrolysing): Cylst_6019.

## Coenzyme A biosynthesis, pantothenate => CoA (module M00120, complete in this genome)
1. Pantothenate <=> D-4'-Phosphopantothenate. ATP + Pantothenate <=> ADP + D-4'-Phosphopantothenate (R03018, EC 2.7.1.33). Catalysed by type III pantothenate kinase: Cylst_5136.
2. D-4'-Phosphopantothenate <=> (R)-4'-Phosphopantothenoyl-L-cysteine. CTP + D-4'-Phosphopantothenate + L-Cysteine <=> CMP + Diphosphate + (R)-4'-Phosphopantothenoyl-L-cysteine (R04231, EC 6.3.2.5). Catalysed by phosphopantothenoylcysteine decarboxylase / phosphopantothenate---cysteine ligase: Cylst_0940.
3. (R)-4'-Phosphopantothenoyl-L-cysteine <=> Pantetheine 4'-phosphate. (R)-4'-Phosphopantothenoyl-L-cysteine <=> Pantetheine 4'-phosphate + CO2 (R03269, EC 4.1.1.36). Catalysed by phosphopantothenoylcysteine decarboxylase / phosphopantothenate---cysteine ligase: Cylst_0940.
4. Pantetheine 4'-phosphate <=> Dephospho-CoA. ATP + Pantetheine 4'-phosphate <=> Diphosphate + Dephospho-CoA (R03035, EC 2.7.7.3). Catalysed by pantetheine-phosphate adenylyltransferase: Cylst_4926.
5. Dephospho-CoA <=> CoA. ATP + Dephospho-CoA <=> ADP + CoA (R00130, EC 2.7.1.24). Catalysed by dephospho-CoA kinase: Cylst_2837.

## Biotin biosynthesis, BioU pathway, pimeloyl-ACP/CoA => biotin (module M00950, complete in this genome)
1. Pimeloyl-[acyl-carrier protein] <=> 8-Amino-7-oxononanoate. Pimeloyl-[acyl-carrier protein] + L-Alanine <=> 8-Amino-7-oxononanoate + Acyl-carrier protein + CO2 (R10124, EC 2.3.1.47). Catalysed by 8-amino-7-oxononanoate synthase: Cylst_0596.
2. New starting compound: Pimeloyl-CoA <=> 8-Amino-7-oxononanoate. Pimeloyl-CoA + L-Alanine <=> 8-Amino-7-oxononanoate + CoA + CO2 (R03210, EC 2.3.1.47). Catalysed by 8-amino-7-oxononanoate synthase: Cylst_0596.
3. 8-Amino-7-oxononanoate <=> 8-Amino-7-(carboxyamino)nonanoate. 8-Amino-7-oxononanoate + Protein lysine + CO2 <=> 8-Amino-7-(carboxyamino)nonanoate + [Protein]-(S)-2-amino-6-oxohexanoate (R12935, EC 2.6.1.121). Catalysed by 8-amino-7-oxononanoate carboxylating dehydrogenase: Cylst_5857.
4. 8-Amino-7-(carboxyamino)nonanoate <=> Dethiobiotin. 8-Amino-7-(carboxyamino)nonanoate + ATP <=> Dethiobiotin + ADP + Orthophosphate (R12934, EC 6.3.3.3). Catalysed by dethiobiotin synthetase: Cylst_5754.
5. Dethiobiotin <=> Biotin. Dethiobiotin + Sulfur donor + 2 S-Adenosyl-L-methionine + 2 e- + 2 H+ <=> Biotin + 2 L-Methionine + 2 5'-Deoxyadenosine (R01078, EC 2.8.1.6). Catalysed by biotin synthase: Cylst_3327.

## Methionine degradation (module M00035, complete in this genome)
1. L-Methionine <=> S-Adenosyl-L-methionine. Orthophosphate + Diphosphate + S-Adenosyl-L-methionine <=> ATP + L-Methionine + H2O (R00177, EC 2.5.1.6). Catalysed by S-adenosylmethionine synthetase: Cylst_1487, Cylst_3491.
2. S-Adenosyl-L-methionine <=> S-Adenosyl-L-homocysteine. S-Adenosyl-L-methionine + DNA cytosine <=> S-Adenosyl-L-homocysteine + 5-Methylcytosine in DNA (R04858, EC 2.1.1.37). Catalysed by DNA (cytosine-5)-methyltransferase 1: Cylst_1715, Cylst_3000, Cylst_3068, Cylst_6325.
3. S-Adenosyl-L-homocysteine <=> L-Homocysteine. S-Adenosyl-L-homocysteine + H2O <=> Adenosine + L-Homocysteine (R00192, EC 3.13.2.1). Catalysed by adenosylhomocysteinase: Cylst_4714.
4. L-Serine + L-Homocysteine <=> L-Cystathionine. L-Serine + L-Homocysteine <=> L-Cystathionine + H2O (R01290, EC 4.2.1.22). Catalysed by cystathionine beta-synthase: Cylst_0490.

## Adenine ribonucleotide biosynthesis, IMP => ADP,ATP (module M00049, complete in this genome)
1. IMP <=> N6-(1,2-Dicarboxyethyl)-AMP. GTP + IMP + L-Aspartate <=> GDP + Orthophosphate + N6-(1,2-Dicarboxyethyl)-AMP (R01135, EC 6.3.4.4). Catalysed by adenylosuccinate synthase: Cylst_3123.
2. N6-(1,2-Dicarboxyethyl)-AMP <=> AMP. N6-(1,2-Dicarboxyethyl)-AMP <=> Fumarate + AMP (R01083, EC 4.3.2.2). Catalysed by adenylosuccinate lyase: Cylst_2121.
3. AMP <=> ADP. ATP + AMP <=> 2 ADP (R00127, EC 2.7.4.3). Catalysed by adenylate kinase: Cylst_0069, Cylst_3030.
4. ADP <=> ATP. ATP + NDP <=> ADP + Nucleoside triphosphate (R00331, EC 2.7.4.6). Catalysed by nucleoside-diphosphate kinase: Cylst_3836.

## Polyamine biosynthesis, arginine => agmatine => putrescine => spermidine (module M00133, complete in this genome)
1. L-Arginine <=> Agmatine. L-Arginine <=> Agmatine + CO2 (R00566, EC 4.1.1.19). Catalysed by arginine decarboxylase: Cylst_3835.
2. Agmatine <=> Putrescine. Agmatine + H2O <=> Putrescine + Urea (R01157, EC 3.5.3.11). Catalysed by agmatinase: Cylst_1575.
3. New starting compound: S-Adenosyl-L-methionine <=> S-Adenosylmethioninamine. S-Adenosyl-L-methionine + H+ <=> S-Adenosylmethioninamine + CO2 (R00178, EC 4.1.1.50). Catalysed by S-adenosylmethionine decarboxylase: Cylst_0954.
4. S-Adenosylmethioninamine + Putrescine <=> Spermidine. S-Adenosylmethioninamine + Putrescine <=> 5'-Methylthioadenosine + Spermidine (R01920, EC 2.5.1.16). Catalysed by spermidine synthase: Cylst_0951.

## Assimilatory sulfate reduction, sulfate => H2S (module M00176, complete in this genome)
1. Sulfate <=> Adenylyl sulfate. ATP + Sulfate <=> Diphosphate + Adenylyl sulfate (R00529, EC 2.7.7.4). Catalysed by sulfate adenylyltransferase: Cylst_3463.
2. Adenylyl sulfate <=> 3'-Phosphoadenylyl sulfate. ATP + Adenylyl sulfate <=> ADP + 3'-Phosphoadenylyl sulfate (R00509, EC 2.7.1.25). Catalysed by adenylylsulfate kinase: Cylst_4467, Cylst_6665.
3. 3'-Phosphoadenylyl sulfate <=> Sulfite. Thioredoxin + 3'-Phosphoadenylyl sulfate <=> Thioredoxin disulfide + Sulfite + Adenosine 3',5'-bisphosphate (R02021, EC 1.8.4.8). Catalysed by phosphoadenosine phosphosulfate reductase: Cylst_3237.
4. Sulfite <=> Hydrogen sulfide. Hydrogen sulfide + 6 Oxidized ferredoxin + 3 H2O <=> Sulfite + 6 Reduced ferredoxin + 6 H+ (R00859, EC 1.8.7.1). Catalysed by sulfite reductase (ferredoxin): Cylst_5302.

## Glycine cleavage system (module M00621, complete in this genome)
1. Glycine + Lipoylprotein <=> [Protein]-S8-aminomethyldihydrolipoyllysine + CO2 (R03425, EC 1.4.4.2). Catalysed by glycine cleavage system P protein (glycine dehydrogenase): Cylst_4457.
2. [Protein]-S8-aminomethyldihydrolipoyllysine + Tetrahydrofolate <=> Dihydrolipoylprotein + 5,10-Methylenetetrahydrofolate + Ammonia (R04125, EC 2.1.2.10). Catalysed by glycine cleavage system T protein (aminomethyltransferase): Cylst_4459.
3. Dihydrolipoylprotein <=> Lipoylprotein. Dihydrolipoylprotein + NAD+ <=> Lipoylprotein + NADH + H+ (R03815, EC 1.8.1.4). Catalysed by dihydrolipoyl dehydrogenase: Cylst_1946.
4. From the substrate of step 2: Glycine + Tetrahydrofolate <=> Ammonia + 5,10-Methylenetetrahydrofolate. Glycine + Tetrahydrofolate + NAD+ <=> 5,10-Methylenetetrahydrofolate + Ammonia + CO2 + NADH + H+ (R01221, EC 1.4.1.27). Catalysed by glycine cleavage system P protein (glycine dehydrogenase): Cylst_4457; dihydrolipoyl dehydrogenase: Cylst_1946; glycine cleavage system T protein (aminomethyltransferase): Cylst_4459; glycine cleavage system H protein: Cylst_4458.

## Leucine biosynthesis, 2-oxoisovalerate => 2-oxoisocaproate (module M00432, complete in this genome)
1. 3-Methyl-2-oxobutanoic acid + Acetyl-CoA <=> alpha-Isopropylmalate. alpha-Isopropylmalate + CoA <=> Acetyl-CoA + 3-Methyl-2-oxobutanoic acid + H2O (R01213, EC 2.3.3.13). Catalysed by 2-isopropylmalate synthase: Cylst_0167, Cylst_0795, Cylst_4612, Cylst_6153.
2. alpha-Isopropylmalate => (2R,3S)-3-Isopropylmalate. alpha-Isopropylmalate <=> 2-Isopropylmaleate + H2O (R03968, EC 4.2.1.33). Catalysed by 3-isopropylmalate/(R)-2-methylmalate dehydratase large subunit: Cylst_5764; 3-isopropylmalate/(R)-2-methylmalate dehydratase small subunit: Cylst_5763. Then: (2R,3S)-3-Isopropylmalate <=> 2-Isopropylmaleate + H2O (R04001, EC 4.2.1.33). Catalysed by 3-isopropylmalate/(R)-2-methylmalate dehydratase large subunit: Cylst_5764; 3-isopropylmalate/(R)-2-methylmalate dehydratase small subunit: Cylst_5763.
3. (2R,3S)-3-Isopropylmalate <=> 4-Methyl-2-oxopentanoate. (2R,3S)-3-Isopropylmalate + NAD+ <=> (2S)-2-Isopropyl-3-oxosuccinate + NADH + H+ (R04426, EC 1.1.1.85). Catalysed by 3-isopropylmalate dehydrogenase: Cylst_2951. Then: 4-Methyl-2-oxopentanoate + CO2 <=> (2S)-2-Isopropyl-3-oxosuccinate (R01652). Non-enzymatic.

## Fatty acid biosynthesis, initiation (module M00082, complete in this genome)
1. Acetyl-CoA <=> Malonyl-CoA. ATP + Acetyl-CoA + HCO3- <=> ADP + Orthophosphate + Malonyl-CoA (R00742, EC 6.4.1.2). Catalysed by acetyl-CoA carboxylase, biotin carboxylase subunit: Cylst_5581; acetyl-CoA carboxylase carboxyl transferase subunit alpha: Cylst_0695; acetyl-CoA carboxylase carboxyl transferase subunit beta: Cylst_2948; acetyl-CoA carboxylase biotin carboxyl carrier protein: Cylst_5380.
2. Malonyl-CoA <=> Malonyl-[acyl-carrier protein]. Malonyl-CoA + Acyl-carrier protein <=> CoA + Malonyl-[acyl-carrier protein] (R01626, EC 2.3.1.39). Catalysed by [acyl-carrier-protein] S-malonyltransferase: Cylst_5830.
3. From the substrate of step 1: Acetyl-CoA <=> Acetyl-[acyl-carrier protein]. Reaction R01624. No gene is listed for this step.
4. Acetyl-[acyl-carrier protein] + Malonyl-[acyl-carrier protein] <=> Acetoacetyl-[acp]. Reaction R04355 (Cylst_1789, Cylst_4542), as in step 1 of module M00083.
* Alternative to steps 3-4: Acetyl-CoA + Malonyl-[acyl-carrier protein] <=> Acetoacetyl-[acp]. Acetyl-CoA + Malonyl-[acyl-carrier protein] <=> Acetoacetyl-[acp] + CoA + CO2 (R10707, EC 2.3.1.180). Catalysed by 3-oxoacyl-[acyl-carrier-protein] synthase III: Cylst_0496, Cylst_5828, Cylst_6618.

## Pyruvate oxidation, pyruvate => acetyl-CoA (module M00307, complete in this genome)
1. Pyruvate + Thiamin diphosphate => 2-(alpha-Hydroxyethyl)thiamine diphosphate. Pyruvate + Thiamin diphosphate <=> 2-(alpha-Hydroxyethyl)thiamine diphosphate + CO2 (R00014, EC 1.2.4.1, 2.2.1.6). Catalysed by pyruvate dehydrogenase E1 component subunit alpha: Cylst_0038; pyruvate dehydrogenase E1 component subunit beta: Cylst_4857; acetolactate synthase I/II/III large subunit: Cylst_0282, Cylst_0495, Cylst_0780, Cylst_6619; acetolactate synthase I/III small subunit: Cylst_4197.
2. 2-(alpha-Hydroxyethyl)thiamine diphosphate + Enzyme N6-(lipoyl)lysine <=> [Dihydrolipoyllysine-residue acetyltransferase] S-acetyldihydrolipoyllysine + Thiamin diphosphate (R03270, EC 1.2.4.1). Catalysed by pyruvate dehydrogenase E1 component subunit alpha: Cylst_0038; pyruvate dehydrogenase E1 component subunit beta: Cylst_4857.
3. [Dihydrolipoyllysine-residue acetyltransferase] S-acetyldihydrolipoyllysine => Acetyl-CoA + Enzyme N6-(dihydrolipoyl)lysine. Acetyl-CoA + Enzyme N6-(dihydrolipoyl)lysine <=> CoA + [Dihydrolipoyllysine-residue acetyltransferase] S-acetyldihydrolipoyllysine (R02569, EC 2.3.1.12). Catalysed by pyruvate dehydrogenase E2 component (dihydrolipoyllysine-residue acetyltransferase): Cylst_4775.
* Alternative to steps 1-3: Pyruvate <=> Acetyl-CoA. Pyruvate + CoA + NAD+ <=> Acetyl-CoA + CO2 + NADH + H+ (R00209, EC 1.2.1.104). Catalysed by pyruvate dehydrogenase E1 component subunit alpha: Cylst_0038; pyruvate dehydrogenase E1 component subunit beta: Cylst_4857; dihydrolipoyl dehydrogenase: Cylst_1946; pyruvate dehydrogenase E2 component (dihydrolipoyllysine-residue acetyltransferase): Cylst_4775. Alternatively: 2 Reduced ferredoxin + Acetyl-CoA + CO2 + 2 H+ <=> 2 Oxidized ferredoxin + Pyruvate + CoA (R01196, EC 1.2.7.1). Catalysed by pyruvate-ferredoxin/flavodoxin oxidoreductase: Cylst_2025. Alternatively: Pyruvate + CoA + Oxidized flavodoxin <=> Acetyl-CoA + CO2 + Reduced flavodoxin (R10866, EC 1.2.8.1). Catalysed by pyruvate-ferredoxin/flavodoxin oxidoreductase: Cylst_2025.
4. Enzyme N6-(dihydrolipoyl)lysine <=> Enzyme N6-(lipoyl)lysine. Enzyme N6-(dihydrolipoyl)lysine + NAD+ <=> Enzyme N6-(lipoyl)lysine + NADH + H+ (R07618, EC 1.8.1.4). Catalysed by dihydrolipoyl dehydrogenase: Cylst_1946.

## dTDP-L-Rha biosynthesis, Glc-1P => dTDP-L-Rha (module M00793, complete in this genome)
1. D-Glucose 1-phosphate <=> dTDP-glucose. dTTP + D-Glucose 1-phosphate <=> Diphosphate + dTDP-glucose (R02328, EC 2.7.7.24). Catalysed by glucose-1-phosphate thymidylyltransferase: Cylst_5994.
2. dTDP-glucose <=> dTDP-4-oxo-6-deoxy-D-glucose. dTDP-glucose <=> dTDP-4-oxo-6-deoxy-D-glucose + H2O (R06513, EC 4.2.1.46). Catalysed by dTDP-glucose 4,6-dehydratase: Cylst_5995.
3. dTDP-4-oxo-6-deoxy-D-glucose <=> dTDP-4-dehydro-beta-L-rhamnose (R06514, EC 5.1.3.13). Catalysed by dTDP-4-dehydrorhamnose 3,5-epimerase: Cylst_4690.
4. dTDP-4-dehydro-beta-L-rhamnose <=> dTDP-L-rhamnose. dTDP-L-rhamnose + NADP+ <=> dTDP-4-dehydro-beta-L-rhamnose + NADPH + H+ (R02777, EC 1.1.1.133). Catalysed by dTDP-4-dehydrorhamnose reductase: Cylst_4453.

## Glycogen biosynthesis, glucose-1P => glycogen/starch (module M00854, complete in this genome)
1. D-Glucose 1-phosphate <=> UDP-glucose. UTP + D-Glucose 1-phosphate <=> Diphosphate + UDP-glucose (R00289, EC 2.7.7.9). Catalysed by UTP--glucose-1-phosphate uridylyltransferase: Cylst_0980; UTP---glucose-1-phosphate uridylyltransferase: Cylst_3834.
2. UDP-glucose <=> Amylose. Reaction R00292. No gene is listed for this step.
3. From the substrate of step 1: D-Glucose 1-phosphate <=> ADP-glucose. ATP + D-Glucose 1-phosphate <=> Diphosphate + ADP-glucose (R00948, EC 2.7.7.27). Catalysed by glucose-1-phosphate adenylyltransferase: Cylst_3527.
4. ADP-glucose <=> Amylose. ADP-glucose + Amylose <=> ADP + Amylose (R02421, EC 2.4.1.21). Catalysed by starch synthase: Cylst_1482.
5. Amylose <=> Starch (R02110, EC 2.4.1.18). Catalysed by 1,4-alpha-glucan branching enzyme: Cylst_1233, Cylst_1547, Cylst_3343; 1,4-alpha-glucan branching enzyme: Cylst_5756.

## Zeaxanthin biosynthesis, lycopene => beta-carotene => zeaxanthin (module M01045, complete in this genome)
1. Lycopene <=> gamma-Carotene (R05341, EC 5.5.1.19). Catalysed by lycopene cyclase CruA: Cylst_4610; lycopene cyclase CruP: Cylst_0957.
2. gamma-Carotene <=> beta-Carotene (R03824, EC 5.5.1.19). Catalysed by lycopene cyclase CruA: Cylst_4610; lycopene cyclase CruP: Cylst_0957.
3. beta-Carotene => beta-Cryptoxanthin. beta-Carotene + 2 Reduced ferredoxin + H+ + Oxygen <=> beta-Cryptoxanthin + 2 Oxidized ferredoxin + H2O (R07558, EC 1.14.13.-). Catalysed by beta-carotene hydroxylase: Cylst_1407.
4. beta-Cryptoxanthin => Zeaxanthin. beta-Cryptoxanthin + 2 Reduced ferredoxin + H+ + Oxygen <=> Zeaxanthin + 2 Oxidized ferredoxin + H2O (R07559, EC 1.14.13.-). Catalysed by beta-carotene hydroxylase: Cylst_1407.

## C10-C20 isoprenoid biosynthesis, bacteria (module M00364, complete in this genome)
1. Dimethylallyl diphosphate + Isopentenyl diphosphate <=> Geranyl diphosphate. Dimethylallyl diphosphate + Isopentenyl diphosphate <=> Diphosphate + Geranyl diphosphate (R01658, EC 2.5.1.1). Catalysed by geranylgeranyl diphosphate synthase, type I: Cylst_4554; geranylgeranyl diphosphate synthase, type II: Cylst_1607.
2. Geranyl diphosphate + Isopentenyl diphosphate <=> trans,trans-Farnesyl diphosphate. Geranyl diphosphate + Isopentenyl diphosphate <=> Diphosphate + trans,trans-Farnesyl diphosphate (R02003, EC 2.5.1.10). Catalysed by geranylgeranyl diphosphate synthase, type I: Cylst_4554; geranylgeranyl diphosphate synthase, type II: Cylst_1607.
3. trans,trans-Farnesyl diphosphate + Isopentenyl diphosphate <=> Geranylgeranyl diphosphate. trans,trans-Farnesyl diphosphate + Isopentenyl diphosphate <=> Diphosphate + Geranylgeranyl diphosphate (R02061, EC 2.5.1.29). Catalysed by geranylgeranyl diphosphate synthase, type I: Cylst_4554; geranylgeranyl diphosphate synthase, type II: Cylst_1607.

## Proline biosynthesis, glutamate => proline (module M00015, complete in this genome)
1. L-Glutamate <=> L-Glutamyl 5-phosphate. ATP + L-Glutamate <=> ADP + L-Glutamyl 5-phosphate (R00239, EC 2.7.2.11). Catalysed by glutamate 5-kinase: Cylst_6087.
